A KEGG organism pathway
Organism: Haloplanus rubicundus CBA1113 (Prokaryotes > Archaea > Methanobacteriota > Haloplanus)
Projected from a reference pathway through KEGG orthologs, so not all of it need apply to this organism.

[Reaction sequence 1]
1) D-Fructose 6-phosphate => D-Glucosamine 6-phosphate. L-Glutamine + D-Fructose 6-phosphate <=> L-Glutamate + D-Glucosamine 6-phosphate (R00768, EC 2.6.1.16). Catalysed by glutamine---fructose-6-phosphate transaminase (isomerizing): glmS (DU500_07475), glmS (DU500_15335).
2) D-Glucosamine 6-phosphate <=> alpha-D-Glucosamine 1-phosphate. alpha-D-Glucosamine 1-phosphate <=> D-Glucosamine 6-phosphate (R02060, EC 5.4.2.10). Catalysed by phosphoglucosamine mutase: glmM (DU500_07435).
3) alpha-D-Glucosamine 1-phosphate => N-Acetyl-alpha-D-glucosamine 1-phosphate. Acetyl-CoA + alpha-D-Glucosamine 1-phosphate <=> CoA + N-Acetyl-alpha-D-glucosamine 1-phosphate (R05332, EC 2.3.1.157). Catalysed by UDP-N-acetylglucosamine diphosphorylase / glucose-1-phosphate thymidylyltransferase / UDP-N-acetylgalactosamine diphosphorylase / glucosamine-1-phosphate N-acetyltransferase / galactosamine-1-phosphate N-acetyltransferase: DU500_07420, DU500_15345.
4) N-Acetyl-alpha-D-glucosamine 1-phosphate => UDP-N-acetyl-alpha-D-glucosamine. UTP + N-Acetyl-alpha-D-glucosamine 1-phosphate <=> Diphosphate + UDP-N-acetyl-alpha-D-glucosamine (R00416, EC 2.7.7.23). Catalysed by UDP-N-acetylglucosamine diphosphorylase / glucose-1-phosphate thymidylyltransferase / UDP-N-acetylgalactosamine diphosphorylase / glucosamine-1-phosphate N-acetyltransferase / galactosamine-1-phosphate N-acetyltransferase: DU500_07420, DU500_15345.

[Reaction sequence 2 (genes listed for only part of it)]
1) D-Fructose 6-phosphate => D-Glucosamine 6-phosphate. Reaction R00768 (glmS), as in step 1 of reaction sequence 1.
2) D-Glucosamine 6-phosphate <=> D-Galactosamine 6-phosphate. Reaction R12220. No gene is listed for this step.
3) D-Galactosamine 6-phosphate <=> alpha-D-Galactosamine 1-phosphate. Reaction R12221. No gene is listed for this step.
4) alpha-D-Galactosamine 1-phosphate => N-Acetyl-alpha-D-galactosamine 1-phosphate. Acetyl-CoA + alpha-D-Galactosamine 1-phosphate <=> CoA + N-Acetyl-alpha-D-galactosamine 1-phosphate (R12242, EC 2.3.1.276). Catalysed by UDP-N-acetylglucosamine diphosphorylase / glucose-1-phosphate thymidylyltransferase / UDP-N-acetylgalactosamine diphosphorylase / glucosamine-1-phosphate N-acetyltransferase / galactosamine-1-phosphate N-acetyltransferase: DU500_07420, DU500_15345.
5) N-Acetyl-alpha-D-galactosamine 1-phosphate <=> UDP-N-acetyl-D-galactosamine. UTP + N-Acetyl-alpha-D-galactosamine 1-phosphate <=> Diphosphate + UDP-N-acetyl-D-galactosamine (R10183, EC 2.7.7.83). Catalysed by UDP-N-acetylglucosamine diphosphorylase / glucose-1-phosphate thymidylyltransferase / UDP-N-acetylgalactosamine diphosphorylase / glucosamine-1-phosphate N-acetyltransferase / galactosamine-1-phosphate N-acetyltransferase: DU500_07420, DU500_15345.

[Reaction sequence 3 (genes listed for only part of it)]
1) alpha-D-Glucose => alpha-D-Glucose 6-phosphate. ATP + alpha-D-Glucose <=> ADP + alpha-D-Glucose 6-phosphate (R01786, EC 2.7.1.2). Catalysed by glucokinase: DU500_01095.
2) alpha-D-Glucose 6-phosphate <=> D-Glucose 1-phosphate. D-Glucose 1-phosphate <=> alpha-D-Glucose 6-phosphate (R00959, EC 5.4.2.2). Catalysed by phosphomannomutase / phosphoglucomutase: glmM (DU500_02380).
3) D-Glucose 1-phosphate <=> UDP-glucose. Reaction R00289. No gene is listed for this step.

[Reaction sequence 4 (genes listed for only part of it)]
1) D-Mannose => D-Mannose 6-phosphate. Reaction R01326. No gene is listed for this step.
2) D-Mannose 6-phosphate <=> D-Mannose 1-phosphate (R01818, EC 5.4.2.8). Catalysed by phosphomannomutase / phosphoglucomutase: glmM.
3) D-Mannose 1-phosphate <=> GDP-mannose. GTP + D-Mannose 1-phosphate <=> Diphosphate + GDP-mannose (R00885, EC 2.7.7.13). Catalysed by mannose-1-phosphate guanylyltransferase: DU500_06825.

[Further reactions]
* UDP-glucose => UDP-glucuronate. UDP-glucose + H2O + 2 NAD+ <=> UDP-glucuronate + 2 NADH + 2 H+ (R00286, EC 1.1.1.22). Catalysed by UDPglucose 6-dehydrogenase: DU500_15325.
* UDP-glucose <=> UDP-alpha-D-galactose (R00291, EC 5.1.3.2). Catalysed by UDP-glucose 4-epimerase: DU500_08350, DU500_08830, DU500_13570.
* UDP-N-acetyl-alpha-D-glucosamine <=> UDP-N-acetyl-D-mannosamine (R00420, EC 5.1.3.14). Catalysed by UDP-N-acetylglucosamine 2-epimerase (non-hydrolysing): DU500_07490.
* alpha-D-Glucose 6-phosphate <=> beta-D-Fructose 6-phosphate (R02740, EC 5.3.1.9). Catalysed by glucose-6-phosphate isomerase: DU500_05680.
* alpha-D-Glucose 6-phosphate <=> D-Fructose 6-phosphate (R13199, EC 5.3.1.9). Catalysed by glucose-6-phosphate isomerase: DU500_05680.
* D-Glucose 1-phosphate => dTDP-glucose. dTTP + D-Glucose 1-phosphate <=> Diphosphate + dTDP-glucose (R02328, EC 2.7.7.24). Catalysed by glucose-1-phosphate thymidylyltransferase: DU500_07480, DU500_07875, DU500_11820, DU500_15330, DU500_15460; UDP-N-acetylglucosamine diphosphorylase / glucose-1-phosphate thymidylyltransferase / UDP-N-acetylgalactosamine diphosphorylase / glucosamine-1-phosphate N-acetyltransferase / galactosamine-1-phosphate N-acetyltransferase: DU500_07420, DU500_15345.

The pathway described above: Amino sugar and nucleotide sugar metabolism - Haloplanus rubicundus CBA1113
KEGG pathway haj00520
Class: Metabolism > Glycan biosynthesis and metabolism

[Modules complete in this genome]
* UDP-GlcNAc biosynthesis, prokaryotes, Fru-6P => UDP-GlcNAc (M00909)
